One subsystem of AGORA2 Enterococcus faecalis R712, a genome-scale metabolic model of Enterococcus faecalis R712, version 2.01: 22 reactions and 18 genes.

1. Carbamoyl-Phosphate Synthase (Glutamine-Hydrolysing), EC 6.3.5.5
   2 ATP + L-glutamine + H2O + Bicarbonate => 2 ADP + Carbamoyl phosphate + L-glutamate + 2 H+ + phosphate  (cytosol)
   Genes: 699186.3.1207_4.peg or 699186.3.1208_1.peg

2. aspartate carbamoyltransferase, EC 2.1.3.2
   L-aspartate + Carbamoyl phosphate => N-Carbamoyl-L-aspartate + H+ + phosphate  (cytosol)
   Genes: 699186.3.1205_5.peg

3. Dihydroorotase, EC 3.5.2.3
   (S)-dihydroorotate + H2O <=> N-Carbamoyl-L-aspartate + H+  (cytosol)
   Genes: 699186.3.1206_6.peg

4. CTP Synthase (Glutamine), EC 6.3.4.2
   ATP + L-glutamine + H2O + UTP => ADP + CTP + L-glutamate + 2 H+ + phosphate  (cytosol)
   Genes: 699186.3.1030_19.peg

5. Fumarate dependent DHORD, EC 1.3.98.1
   (S)-dihydroorotate + Fumarate => Orotate + Succinate  (cytosol)
   Genes: 699186.3.1072_9.peg or 699186.3.1786_8.peg

6. Orotidine-5-phosphate pyrophosphate phosphoribosyltransferase, EC 2.4.2.10
   Orotate + 5-Phospho-alpha-D-ribose 1-diphosphate => Orotidine 5-phosphate + Diphosphate  (cytosol)
   Genes: 699186.3.1212_13.peg

7. Orotidine-5-Phosphate Decarboxylase, EC 4.1.1.23
   H+ + Orotidine 5-phosphate => CO2 + UMP  (cytosol)
   Genes: 699186.3.1211_14.peg

8. Uridine Kinase (ATP:Uridine), EC 2.7.1.213, 2.7.1.48
   ATP + Uridine => ADP + H+ + UMP  (cytosol)
   Genes: HMPREF9377_RS14115 or WP_002355702.1

9. cytidine kinase (dCTP:Cytidine), EC 2.7.1.48
   Cytidine + dCTP => CMP + dCDP + H+  (cytosol)
   Genes: HMPREF9377_RS14115

10. cytidine kinase (dUTP:Cytidine), EC 2.7.1.48
   Cytidine + dUTP => CMP + dUDP + H+  (cytosol)
   Genes: HMPREF9377_RS14115

11. cytidine kinase (dATP:Cytidine), EC 2.7.1.48
   Cytidine + dATP => CMP + dADP + H+  (cytosol)
   Genes: HMPREF9377_RS14115

12. cytidine kinase (dGTP:Cytidine), EC 2.7.1.48
   Cytidine + dGTP => CMP + dGDP + H+  (cytosol)
   Genes: HMPREF9377_RS14115

13. cytidine kinase (dTTP:Cytidine), EC 2.7.1.48
   Cytidine + dTTP => CMP + dTDP + H+  (cytosol)
   Genes: HMPREF9377_RS14115

14. uridine kinase (GTP:Uridine), EC 2.7.1.48
   GTP + Uridine => GDP + H+ + UMP  (cytosol)
   Genes: HMPREF9377_RS14115 or WP_002355702.1

15. uridine kinase (ITP:Uridine), EC 2.7.1.48
   ITP(3-) + Uridine => H+ + IDP(3-) + UMP  (cytosol)
   Genes: HMPREF9377_RS14115 or WP_002355702.1

16. uridine kinase (UTP:Uridine), EC 2.7.1.48
   Uridine + UTP => H+ + UDP + UMP  (cytosol)
   Genes: HMPREF9377_RS14115

17. uridine kinase (dCTP:Uridine), EC 2.7.1.48
   dCTP + Uridine => dCDP + H+ + UMP  (cytosol)
   Genes: HMPREF9377_RS14115

18. uridine kinase (dUTP:Uridine), EC 2.7.1.48
   dUTP + Uridine => dUDP + H+ + UMP  (cytosol)
   Genes: HMPREF9377_RS14115

19. uridine kinase (dATP:Uridine), EC 2.7.1.48
   dATP + Uridine => dADP + H+ + UMP  (cytosol)
   Genes: HMPREF9377_RS14115

20. uridine kinase (dGTP:Uridine), EC 2.7.1.48
   dGTP + Uridine => dGDP + H+ + UMP  (cytosol)
   Genes: HMPREF9377_RS14115

21. uridine kinase (dTTP:Uridine), EC 2.7.1.48
   dTTP + Uridine => dTDP + H+ + UMP  (cytosol)
   Genes: HMPREF9377_RS14115

22. yUMP synthetase, EC 4.2.1.70
   alpha-D-Ribose 5-phosphate + uracil <=> H2O + Pseudouridine 5-phosphate  (cytosol)
   Genes: (HMPREF9377_RS08575 and (HMPREF9377_RS06580 or HMPREF9377_RS14405)) or (HMPREF9377_RS10275 and unknown gene and HMPREF9377_RS17200 and unknown genes and (HMPREF9377_RS07960 or WP_002357624.1))

Genes: 699186.3.1205_5.peg, 699186.3.1207_4.peg, 699186.3.1208_1.peg, 699186.3.1030_19.peg, 699186.3.1072_9.peg, 699186.3.1786_8.peg, 699186.3.1206_6.peg, 699186.3.1211_14.peg, 699186.3.1212_13.peg, HMPREF9377_RS14115, WP_002355702.1, HMPREF9377_RS08575, HMPREF9377_RS06580, HMPREF9377_RS14405, HMPREF9377_RS10275, HMPREF9377_RS17200, HMPREF9377_RS07960, WP_002357624.1

Subsystem: Pyrimidine synthesis